Aminosugar Metabolism in Staphylococcus aureus subsp. aureus N315
Subsystem of Staphylococcus aureus subsp. aureus N315 (4less/SysBioProject), a genome-scale metabolic model of Staphylococcus aureus subsp. aureus N315. It holds 3 reactions and 3 genes.

reaction | equation | compartment | EC | gene rule | PMID
ACNML: N-Acetylneuraminate lyase | N-Acetylneuraminate -> N-Acetyl-D-mannosamine + Pyruvate | cytosol | 4.1.3.3 | SA_RS01755 | -
AMANK: N-acetyl-D-mannosamine kinase | N-Acetyl-D-mannosamine + ATP -> N-Acetyl-D-mannosamine 6-phosphate + ADP + H+ | cytosol | 2.7.1.60 | SA_RS04070 | -
G1PACT: Glucosamine-1-phosphate N-acetyltransferase | Acetyl-CoA + D-Glucosamine 1-phosphate -> N-Acetyl-D-glucosamine 1-phosphate + CoA + H+ | cytosol | 2.3.1.157, 2.3.1.4 | glmU | -

Genes: SA_RS01755, SA_RS04070, glmU